568813.3 (emmamglass/PATHGENN): Glycerolipid metabolism
Organism: Streptococcus suis SC84
10 reactions and 18 genes.
The model file names no subsystems; reactions are grouped by the subsystem or pathway that their identifiers have in BiGG, VMH, KEGG or MetaCyc, so a group may be only a fragment of its pathway.
Gene identifiers with a prefix, such as ssb:SSUBM407_0162, appear to be sequence matches in KEGG and can belong to other species.

1. Digalactosyl-diacylglycerol galactohydrolase (rxn15469_c), EC 3.2.1.22
   2,3-Di-O-acyl-1-O-(6-O-alpha-D-galactosyl-beta-D-galactosyl)-D- glycerol + H2O <-> MGDG + alpha-D-Galactose  (cytosol)
   Genes: ssb:SSUBM407_0162 or ssu:SSU05_1560

2. Acyl-Coa:1,2-Diacyl-Sn-Glycerol O-Acyltransferase (rxn06145_c), EC 2.3.1.20
   Triglyceride + CoA <-> Acyl-CoA + 1,2-Diacyl-sn-glycerol  (cytosol)
   Genes: rhb:NY08_4045

3. ATP:1,2-diacylglycerol 3-phosphotransferase (rxn06139_c), EC 2.7.1.107
   1,2-Diacyl-sn-glycerol + ATP <-> 1,2-diacyl-sn-glycerol 3-phosphate + ADP + H+  (cytosol)
   Genes: bcoh:BC6307_11550 or ssb:SSUBM407_0765 or apr:Apre_0330

4. Phosphatidylglycerol:Membrane-Derived-Oligosaccharide-D-Glucose Glycerophosphotransferase (rxn06850_c), EC 2.7.8.20
   Phosphatidylglycerol + Diglucosyl-diacylglycerol <-> Glycerophosphoglycoglycerolipid + 1,2-Diacyl-sn-glycerol  (cytosol)
   Genes: orn:DV701_17895 or ssb:SSUBM407_0687 or cce:Ccel_3207 or ehl:EHLA_0222

5. UDPglucose:1,2-diacylglycerol 3-D-glucosyltransferase (rxn06219_c), EC 2.4.1.157, 2.4.1.336
   UDP-glucose + 1,2-Diacyl-sn-glycerol <-> Glcbeta1->3acyl2Gro + UDP  (cytosol)
   Genes: mko:MKLM6_1824 or mpz:Marpi_0366 or taci:TDSAC_0171

6. Diglucosyl diacylglycerol synthase (rxn06671_c), EC 2.4.1.-, 2.4.1.315
   Glcbeta1->3acyl2Gro + UDP-glucose <-> Diglucosyl-diacylglycerol + UDP  (cytosol)
   Genes: mko:MKLM6_1824

7. Glycerol:Nad+ 2-Oxidoreductase (rxn00762_c), EC 1.1.1.6
   NAD + Glycerol <-> Glycerone + NADH + H+  (cytosol)
   Genes: ssb:SSUBM407_1162 or ssb:SSUBM407_1161

8. ATP:glycerone phosphotransferase (rxn00744_c), EC 2.7.1.29
   ATP + Glycerone <-> Glycerone-phosphate + ADP + H+  (cytosol)
   Genes: llc:LACR_0250

9. Sn-Glycerol-3-Phosphate Phosphohydrolase (rxn00610_c), EC 3.1.3.21
   Glycerol-3-phosphate + H2O -> Glycerol + Phosphate  (cytosol)
   Genes: apak:AP3564_14910

10. ATP:glycerol 3-phosphotransferase (rxn00615_c), EC 2.7.1.30
   ATP + Glycerol <-> ADP + H+ + Glycerol-3-phosphate  (cytosol)
   Genes: ssb:SSUBM407_1156

Genes: ssb:SSUBM407_0162, ssu:SSU05_1560, ssb:SSUBM407_1162, ssb:SSUBM407_1161, llc:LACR_0250, bcoh:BC6307_11550, ssb:SSUBM407_0765, apr:Apre_0330, orn:DV701_17895, ssb:SSUBM407_0687, cce:Ccel_3207, ehl:EHLA_0222, apak:AP3564_14910, ssb:SSUBM407_1156, mko:MKLM6_1824, mpz:Marpi_0366, taci:TDSAC_0171, rhb:NY08_4045